Amino sugar and nucleotide sugar metabolism in an organism that the file does not name
Subsystem of Eubacterium_biforme (ChildrenGutMicrobialGEMs), a genome-scale metabolic model of an organism that the file does not name. It holds 10 reactions.

- D-Glucosamine1-phosphate + Acetyl-CoA -> H+ + N-Acetyl-D-glucosamine1-phosphate + CoA in the cytosol. Acetyl-CoA:D-glucosamine-1-phosphate N-acetyltransferase (EC 2.3.1.157), no gene assigned.
- N-Acetyl-D-glucosamine1-phosphate + UTP <-> PPi + UDP-N-acetylglucosamine in the cytosol. UTP:N-acetyl-alpha-D-glucosamine-1-phosphate uridylyltransferase (EC 2.7.7.23), no gene assigned.
- Phosphoenolpyruvate + UDP-N-acetylglucosamine <-> H+ + Phosphate + UDP-N-acetylglucosamine enolpyruvate in the cytosol. Phosphoenolpyruvate:UDP-N-acetyl-D-glucosamine (EC 2.5.1.7), no gene assigned.
- NADP + UDP-MurNAc <-> H+ + NADPH + UDP-N-acetylglucosamine enolpyruvate in the cytosol. UDP-N-acetylmuramate:NADP+ oxidoreductase (EC 1.1.1.158), no gene assigned.
- UDP-N-acetylglucosamine <-> UDP-N-acetyl-D-galactosamine in the cytosol. UDP-N-acetyl-D-glucosamine 4-epimerase (EC 5.1.3.2), no gene assigned.
- UDP-N-acetylglucosamine -> UDP-N-acetyl-D-mannosamine in the cytosol. UDP-N-acetyl-D-glucosamine 2-epimerase (EC 5.1.3.14), encoded by unknown gene.
- N-Acetyl-D-glucosamine 6-phosphate <-> N-Acetylmannosamine 6-phosphate in the cytosol. N-Acetyl-D-glucosamine 6-phosphate 2-epimerase (EC 5.1.3.9), no gene assigned.
- D-Glucosamine1-phosphate <-> D-Glucosamine phosphate in the cytosol. D-Glucosamine 1-phosphate 1,6-phosphomutase (EC 5.4.2.10), no gene assigned.
- H2O + D-Glucosamine phosphate -> D-fructose-6-phosphate + NH3 in the cytosol. D-Glucosamine-6-phosphate ketol-isomerase(deaminating) (EC 3.5.99.6), no gene assigned.
- H2O + N-Acetyl-D-glucosamine 6-phosphate <-> Acetate + D-Glucosamine phosphate in the cytosol. N-Acetyl-D-glucosamine-6-phosphate amidohydrolase (EC 3.5.1.25), no gene assigned.